iML1515_TRBA (SchubertP/DeleteriousGenes): Exchange and demand reactions (part 1 of 2)
Organism: Escherichia coli str. K-12 substr. MG1655
2623 reactions.

Boundary reactions, extracellular space, both ways: Phosphate; CO2; Iron (Fe3+); H+; Manganese; Fe2+; D-Glucose; Zinc; Magnesium; Calcium; Nickel; Copper; Selenate; Co2+; H2O; Molybdate; Sulfate; Ammonium; Potassium; Sodium; Chloride; O2; Tungstate; Selenite.
Boundary reactions, extracellular space, leaves the system: L-Methionine; L-Methionine Sulfoxide; N-Acetyl-D-glucosamine; Cellobiose; L-Carnitine; Hypoxanthine; L-Isoleucine; L-Lactate; L-Leucine; D-Gluconate; Nitrate; Ornithine; L-Glutamine; L-Proline; D-Mannose; Adenine; 4-Aminobutanoate; Acetate; 2-Oxoglutarate; L-Arginine; Succinate; Thymidine; D-Ribose; L-Tyrosine; Cytidine; Deoxycytidine; Fumarate; D-Sorbitol; L-Glutamate; Guanine; Biotin; Putrescine; Spermidine; Thymine; Xanthosine; Allantoin; Uracil; L-Valine; Xanthine; Deoxyguanosine; L-Arabinose; D-Fructose; D-Galactose; D-Xylose; Deoxyuridine; Formate; Glycine; Hydrogen; L-Lysine; L-Serine; Thiamin; L-Tryptophan; Deoxyinosine; FMN; Oxidized glutathione; Trimethylamine N-oxide; Acetaldehyde; Melibiose; Sucrose; Trehalose; Hexadecenoate (n-C16:1); D-Lactate; Tetradecenoate (n-C14:1); Hydrogen sulfide; Reduced glutathione; Meso-2,6-Diaminoheptanedioate; N-Acetylneuraminate; AMP; Dihydroxyacetone; L-Fucose; D-Methionine; L-tartrate; Taurine; Maltopentaose; D-Glyceraldehyde; D-Glucuronate; NMN; Urea; D-Fructose 6-phosphate; L-Rhamnose; Tetradecanoate (n-C14:0); Glycolate; D-Glucose 6-phosphate; 2-Dehydro-3-deoxy-D-gluconate; S-Methyl-L-methionine; D-Galactarate; L-Idonate; Indole; 3-hydroxycinnamic acid; Acetoacetate; N-Acetyl-D-mannosamine; D-Galacturonate; Adenosine; Inosine; Glycerol 3-phosphate; Butyrate (n-C4:0); Lactose; Octadecanoate (n-C18:0); Cob(I)alamin; Nicotinate; Deoxyadenosine; D-Serine; D-Glucosamine 6-phosphate; 1,5-Diaminopentane; Octadecenoate (n-C18:1); Cyanate; D-Galactonate; Glycine betaine; Sulfite; L-Ascorbate; Beta-Alanine; Agmatine; Myo-Inositol hexakisphosphate; Phosphonate; Hexanoate (n-C6:0); L-Lyxose; N-Acetylmuramate; Decanoate (n-C10:0); D-Allose; Octanoate (n-C8:0); L-Xylulose; GDP; GTP; Trimethylamine; D-Fructuronate; Maltotriose; Cobinamide; Aerobactin; Coprogen; Methane; Adenosylcobalamin; Propionate (n-C3:0); Nitric oxide; Flavin adenine dinucleotide oxidized; Methanol; Fe(III)dicitrate; Fe(III)hydroxamate; Ferrichrome; Fe-enterobactin; Generic ferrioxamine-Fe-III; 3 AMP; Guanosine 3 phosphate; 3 UMP; (R)-Glycerate; (enterobacterial common antigen)x4 core oligosaccharide lipid A; D-Malate; Mercury charged 2; Protoheme; Methanesulfonate; 2',3'-Cyclic AMP.
Boundary reactions, extracellular space, leaves the system: 2',3'-Cyclic GMP; 2',3'-Cyclic UMP; Sulfoacetate; Butanesulfonate; Ethanesulfonate; Tyramine; IMP; Fe(III)hydoxamate, unloaded; 2,3-diaminopropionate; Cadmium; Enterochelin; Ferrichrome minus Fe(III); Cys Gly; N,N'-diacetylchitobiose; GMP; Hydrogen peroxide; UMP; Pyridoxamine; Fructoselysine; Phosphoethanolamine KDO(2)-lipid (A); Hepta-acylated core oligosaccharide lipid A (E. coli); Ethanolamine; Hexadecanoate (n-C16:0); D-Glucarate; D-Alanine; D-Mannitol; Maltose; (R)-Pantothenate; L-Asparagine; Citrate; Nitrite; D-Glucosamine; Myo-Inositol; L-Phenylalanine; L-Threonine; Uridine; Dodecanoate (n-C12:0); Alpha-D-Ribose 5-phosphate; Glycerol 2-phosphate; Hepta-acylated KDO(2)-lipid (A); CMP; Maltohexaose; Cytosine; Ethanol; Sn-Glycero-3-phosphoethanolamine; Phenylacetaldehyde; L-Histidine; Dimethyl sulfoxide; (S)-Propane-1,2-diol; Phenylpropanoate; N-Acetyl-D-glucosamine 1-phosphate; Galactitol; D-Glucuronate 1-phosphate; L-Threonine O-3-phosphate; Formaldehyde; Pyridoxine; N-Acetyl-D-galactosamine; Sulfur dioxide; Dimethyl sulfide; N-Acetyl-D-galactosamine 1-phosphate; Hydrogen cyanide; Phosphotyrosine; UDP-N-acetyl-D-glucosamine; UDP-N-acetyl-D-galactosamine; UDPglucose; UDPgalactose; UDP-D-glucuronate; 1,4-alpha-D-glucan; O-Phospho-L-serine; Xanthosine 5'-phosphate; DAMP; DIMP C10H12N4O7P; Thiocyanate; Ferric 2,3-dihydroxybenzoylserine; Ferroxamine minus Fe(3); Sn-Glycero-3-phosphocholine; Glycerophosphoglycerol; Sn-Glycero-3-phospho-1-inositol; Glycerophosphoserine; Phenethylamine; 3,4-Dihydroxyphenylacetaldehyde; L-Cysteine; Guanosine; Orotate; 2(alpha-D-Mannosyl)-D-glycerate; L-methionine-R-sulfoxide; DGMP; 4-Hydroxyphenylacetaldehyde; 3-(3-hydroxy-phenyl)propionate; D-Mannose 6-phosphate; Thiosulfate; Nitrous oxide; Maltotetraose; D-Alanyl-D-alanine; DTMP; Lipoate; Pyridoxal; D-Glucose 1-phosphate; L-Prolinylglycine; Beta D-Galactose; DUMP; (R)-Propane-1,2-diol; Superoxide anion; Alpha-D-Galactose 1-phosphate; DCMP; 2',3'-Cyclic CMP; 3 CMP; Urate; Shikimate; Coprogen unloaded (no Fe(III)); Silver; D-Cysteine; O-Acetyl-L-serine; Cu+; Aerobactin minus Fe3; Dopamine; D-tartrate; L-Galactonate; L-Homoserine; D-Carnitine; L-alanine-D-glutamate-meso-2,6-diaminoheptanedioate-D-alanine; 5-Dehydro-D-gluconate; L-alanine-D-glutamate-meso-2,6-diaminoheptanedioate; Psicoselysine; N-Acetyl-D-glucosamine(anhydrous)N-Acetylmuramic acid; Propanal; L-alanine-D-glutamate; 5-Methylthio-D-ribose; L-alanine-L-glutamate; Tetracycline; Minocycline; Arbutin; D-Xylonate; (2R,4S)-2-methyl-2,3,3,4-tetrahydroxytetrahydrofuran; Doxorubicin; 2,3-Dihydroxypropane-1-sulfonate; Cesium ion; Fusidic acid; Methylphosphonic acid; Chloramphenicol; Novobiocin; 2 Deoxy D glucose; Sulphoquinovose; 4-aminobenzoyl-glutamate; Rifampin; 1-O-methyl-Beta-D-glucuronate; Quinate; 3-Hydroxypropanoate; 4-Hydroxybenzoate.
Boundary reactions, cytosol, enters the system: ∆rG' for R_CYTDK2; ∆rG' for R_OMPDC; ∆rG' for R_PYNP2r; ∆rG' for R_G5SD; ∆rG' for R_ICDHyr; ∆rG' for R_ALATA_L2; ∆rG' for R_DURIPP; ∆rG' for R_CYSDS; ∆rG' for R_TRPAS2; ∆rG' for R_ME1; ∆rG' for R_GLGC; ∆rG' for R_ALATA_D2; ∆rG' for R_A5PISO; ∆rG' for R_ORPT; ∆rG' for R_FRD2; ∆rG' for R_FRD3; ∆rG' for R_PTAr; ∆rG' for R_ACKr; ∆rG' for R_TMDPP; ∆rG' for R_ECOAH6; ∆rG' for R_FBA; ∆rG' for R_ECOAH4; ∆rG' for R_PGK; ∆rG' for R_CYTDK1; ∆rG' for R_IPMD; ∆rG' for R_PUNP1; ∆rG' for R_PUNP2; ∆rG' for R_PUNP3; ∆rG' for R_ADSL2r; ∆rG' for R_PUNP5; ∆rG' for R_PUNP6; ∆rG' for R_PUNP7; ∆rG' for R_ALCD2x; ∆rG' for R_MDH; ∆rG' for R_ASPT; ∆rG' for R_THRD; ∆rG' for R_NMNAT; ∆rG' for R_KARA1; ∆rG' for R_GLCRAL; ∆rG' for R_ECOAH1; ∆rG' for R_ECOAH2; ∆rG' for R_ECOAH3; ∆rG' for R_MECDPS; ∆rG' for R_ICL; ∆rG' for R_UAGDP; ∆rG' for R_UAGCVT; ∆rG' for R_NNDPR; ∆rG' for R_DMQMT; ∆rG' for R_CITL; ∆rG' for R_GOFUCR; ∆rG' for R_PTPATi; ∆rG' for R_SADT2; ∆rG' for R_OPHBDC; ∆rG' for R_RMPA; ∆rG' for R_TGBPA; ∆rG' for R_G1PTT; ∆rG' for R_GLYAT; ∆rG' for R_TRPS3; ∆rG' for R_F6PA; ∆rG' for R_CRNCDH; ∆rG' for R_GMHEPAT; ∆rG' for R_P5CD; ∆rG' for R_MLTG3; ∆rG' for R_FCLPA; ∆rG' for R_GALUi; ∆rG' for R_HOPNTAL; ∆rG' for R_P5CR; ∆rG' for R_CYTD; ∆rG' for R_GLYCDx; ∆rG' for R_ASPK; ∆rG' for R_MCITL2; ∆rG' for R_PTA2; ∆rG' for R_URDGLYCD; ∆rG' for R_NNATr; ∆rG' for R_CYTDH; ∆rG' for R_MAN1PT2; ∆rG' for R_ARGSL; ∆rG' for R_GLU5K; ∆rG' for R_AMALT3; ∆rG' for R_MLTP3; ∆rG' for R_ACNML; ∆rG' for R_TDPAGTA; ∆rG' for R_FBA3; ∆rG' for R_ACACT7r; ∆rG' for R_ACACT2r; ∆rG' for R_ACACT3r; ∆rG' for R_ACACT4r; ∆rG' for R_HSDy; ∆rG' for R_AHGDx; ∆rG' for R_AKGt2rpp; ∆rG' for R_AADDGT; ∆rG' for R_NO3R2pp; ∆rG' for R_ACNAMt2pp; ∆rG' for R_CHOLD; ∆rG' for R_ARGAGMt7pp; ∆rG' for R_ECOAH8; ∆rG' for R_NACtpp; ∆rG' for R_ECOAH5; ∆rG' for R_CITt7pp; ∆rG' for R_GALCTt2rpp; ∆rG' for R_O16GLCT1; ∆rG' for R_O16AP2pp; ∆rG' for R_ACACT5r; ∆rG' for R_MALDDH; ∆rG' for R_ALAGLUE; ∆rG' for R_ACACT6r; ∆rG' for R_LIPAHT2ex; ∆rG' for R_LIPAHTex; ∆rG' for R_LA4NTpp; ∆rG' for R_ACGAL1PPpp; ∆rG' for R_4PEPTabcpp; ∆rG' for R_AGM3Pt2pp; ∆rG' for R_AGM4Pt2pp; ∆rG' for R_MALTHXabcpp; ∆rG' for R_MALTPTabcpp; ∆rG' for R_NMNPtpp; ∆rG' for R_FRULYSDG; ∆rG' for R_INDOLEt2pp; ∆rG' for R_ALLPI; ∆rG' for R_O16GLCT2; ∆rG' for R_FALDH2; ∆rG' for R_GLUABUTt7pp; ∆rG' for R_ACGK; ∆rG' for R_FHL; ∆rG' for R_MEPCT; ∆rG' for R_GLUDy; ∆rG' for R_DAAD; ∆rG' for R_GLCRt2rpp; ∆rG' for R_HSTPT; ∆rG' for R_THDPS; ∆rG' for R_ANHMK; ∆rG' for R_THRA2; ∆rG' for R_PUNP4; ∆rG' for R_AMAOTr; ∆rG' for R_ACACT1r; ∆rG' for R_ULA4NFT; ∆rG' for R_HEPT1; ∆rG' for R_MLTP1; ∆rG' for R_CYSDDS; ∆rG' for R_PRAIS; ∆rG' for R_2AGPE120tipp; ∆rG' for R_DURADx; ∆rG' for R_ECOAH7; ∆rG' for R_QMO2; ∆rG' for R_QMO3; ∆rG' for R_LDH_D; ∆rG' for R_2AGPA120tipp; ∆rG' for R_2AGPG180tipp; ∆rG' for R_IPDDI; ∆rG' for R_FACOAL181t2pp.
Boundary reactions, cytosol, enters the system: ∆rG' for R_2AGPG141tipp; ∆rG' for R_2AGPG161tipp; ∆rG' for R_2AGPG181tipp; ∆rG' for R_DASYN160; ∆rG' for R_DASYN161; ∆rG' for R_PGCD; ∆rG' for R_LPLIPAL2ATG180; ∆rG' for R_CLPNS181pp; ∆rG' for R_LPLIPAL2ATE180; ∆rG' for R_PLIPA1G180pp; ∆rG' for R_FACOAL161t2pp; ∆rG' for R_PLIPA1G181pp; ∆rG' for R_12DGR141tipp; ∆rG' for R_AMPTASEPG; ∆rG' for R_ADSL1r; ∆rG' for R_2AGPG140tipp; ∆rG' for R_PGPP180pp; ∆rG' for R_2AGPG160tipp; ∆rG' for R_ECAP3pp; ∆rG' for R_PDX5PO2; ∆rG' for R_LPLIPAL2A141; ∆rG' for R_MLTG5; ∆rG' for R_TPI; ∆rG' for R_UDCPPtppi; ∆rG' for R_DASYN140; ∆rG' for R_DASYN141; ∆rG' for R_PERD; ∆rG' for R_SO4t2pp; ∆rG' for R_PSD160; ∆rG' for R_PSD161; ∆rG' for R_PSD180; ∆rG' for R_PLIPA2G181pp; ∆rG' for R_PGPP180; ∆rG' for R_PGPP181; ∆rG' for R_PSD140; ∆rG' for R_PSD141; ∆rG' for R_ACONTa; ∆rG' for R_12DGR140tipp; ∆rG' for R_12DGR160tipp; ∆rG' for R_12DGR180tipp; ∆rG' for R_PGPP181pp; ∆rG' for R_12DGR120tipp; ∆rG' for R_2AGPE140tipp; ∆rG' for R_2AGPE160tipp; ∆rG' for R_2AGPE180tipp; ∆rG' for R_2AGPE141tipp; ∆rG' for R_2AGPE161tipp; ∆rG' for R_2AGPA161tipp; ∆rG' for R_2AGPA181tipp; ∆rG' for R_2AGPG120tipp; ∆rG' for R_CLPNH180pp; ∆rG' for R_2AGPE181tipp; ∆rG' for R_2AGPA140tipp; ∆rG' for R_2AGPA160tipp; ∆rG' for R_ATHRDHr; ∆rG' for R_2AGPA180tipp; ∆rG' for R_LSERDHr; ∆rG' for R_DSERDHr; ∆rG' for R_PSD120; ∆rG' for R_MDDEP1pp; ∆rG' for R_MDDEP2pp; ∆rG' for R_DASYN120; ∆rG' for R_MLDEP1pp; ∆rG' for R_PSD181; ∆rG' for R_DAGK180; ∆rG' for R_DAGK181; ∆rG' for R_MLDEP2pp; ∆rG' for R_12DGR161tipp; ∆rG' for R_12DGR181tipp; ∆rG' for R_ACOAD7f; ∆rG' for R_ACOAD8f; ∆rG' for R_ACOAD5f; ∆rG' for R_ACOAD3f; ∆rG' for R_ACOAD2f; ∆rG' for R_ACOAD4f; ∆rG' for R_ACOAD6f; ∆rG' for R_PLIPA2G180pp; ∆rG' for R_MTHTHFSs; ∆rG' for R_MALCOAMT; ∆rG' for R_FE2t3pp; ∆rG' for R_THRA; ∆rG' for R_3AMACHYD; ∆rG' for R_CBMD; ∆rG' for R_BTNt2ipp; ∆rG' for R_URACPAH; ∆rG' for R_DXYLONtpp; ∆rG' for R_2DDARAA; ∆rG' for R_AP4AS; ∆rG' for R_PYDXNtpp; ∆rG' for R_CHTBSptspp; ∆rG' for R_ThDPAT; ∆rG' for R_SPMDt3pp; ∆rG' for R_DHNPA2r; ∆rG' for R_PACOAT; ∆rG' for R_DHPTDNR; ∆rG' for R_DHPTDNRN; ∆rG' for R_PCNO; ∆rG' for R_PIt2rpp; ∆rG' for R_LKDRA; ∆rG' for R_5DKGR; ∆rG' for R_ARHGDx; ∆rG' for R_PSURItpp; ∆rG' for R_4HTHRA; ∆rG' for R_DHGLYH; ∆rG' for R_ACOAD1f; ∆rG' for R_ASPtpp; ∆rG' for R_FUMt1pp; ∆rG' for R_SUCCt1pp; ∆rG' for R_HADPCOADH3; ∆rG' for R_4HBtpp; ∆rG' for R_NDPK6; ∆rG' for R_APRAUR; ∆rG' for R_HMPK1; ∆rG' for R_G1SAT; ∆rG' for R_CINNDO; ∆rG' for R_PGLYCP; ∆rG' for R_CRNBTCT; ∆rG' for R_HETZK; ∆rG' for R_DOGULNR; ∆rG' for R_UHGADA; ∆rG' for R_BPNT; ∆rG' for R_DXYLK; ∆rG' for R_AP5AH; ∆rG' for R_MI1PP; ∆rG' for R_26DAHtex; ∆rG' for R_HCINNMtex; ∆rG' for R_HPPPNtex; ∆rG' for R_ACtex; ∆rG' for R_ACALDtex; ∆rG' for R_ACMANAtex; ∆rG' for R_ACMUMtex; ∆rG' for R_GLUtex; ∆rG' for R_GLYtex; ∆rG' for R_GP4GH; ∆rG' for R_GLYALDtex; ∆rG' for R_GLYBtex; ∆rG' for R_GLYCtex; ∆rG' for R_GLYC3Ptex; ∆rG' for R_GLYCLTtex; ∆rG' for R_GTPtex; ∆rG' for R_GUAtex; ∆rG' for R_H2tex; ∆rG' for R_DAPtex; ∆rG' for R_12PPDStex; ∆rG' for R_DDGLCNtex; ∆rG' for R_GALURtex; ∆rG' for R_GALtex; ∆rG' for R_GALCTtex; ∆rG' for R_GALCTNtex; ∆rG' for R_GALTtex.
Boundary reactions, cytosol, enters the system: ∆rG' for R_GAMtex; ∆rG' for R_GBBTNtex; ∆rG' for R_INDOLEtex; ∆rG' for R_L_LACtex; ∆rG' for R_HIStex; ∆rG' for R_HXAtex; ∆rG' for R_HYXNtex; ∆rG' for R_IDONtex; ∆rG' for R_ILEtex; ∆rG' for R_INSTtex; ∆rG' for R_INStex; ∆rG' for R_GLCRtex; ∆rG' for R_GLCNtex; ∆rG' for R_GLCURtex; ∆rG' for R_GLNtex; ∆rG' for R_O2tex; ∆rG' for R_OCTAtex; ∆rG' for R_D_LACtex; ∆rG' for R_ORNtex; ∆rG' for R_FRULYStex; ∆rG' for R_MALTtexi; ∆rG' for R_ASPtex; ∆rG' for R_PHEtex; ∆rG' for R_PItex; ∆rG' for R_RMNtex; ∆rG' for R_MALTTRtexi; ∆rG' for R_MALTTTRtexi; ∆rG' for R_MALTPTtexi; ∆rG' for R_LCTStex; ∆rG' for R_LEUtex; ∆rG' for R_LYStex; ∆rG' for R_LYXtex; ∆rG' for R_MANtex; ∆rG' for R_MAN6Ptex; ∆rG' for R_DURItex; ∆rG' for R_FRUtex; ∆rG' for R_FUCtex; ∆rG' for R_FUMtex; ∆rG' for R_DHBSH; ∆rG' for R_FE2tex; ∆rG' for R_NMNtex; ∆rG' for R_NO2tex; ∆rG' for R_ARBTNtpp; ∆rG' for R_23CAMPtex; ∆rG' for R_23CCMPtex; ∆rG' for R_23CUMPtex; ∆rG' for R_23CGMPtex; ∆rG' for R_3AMPtex; ∆rG' for R_3CMPtex; ∆rG' for R_GDPtex; ∆rG' for R_TMAtex; ∆rG' for R_TREtex; ∆rG' for R_FEOXAMUtpp; ∆rG' for R_TRPtex; ∆rG' for R_PNTOtex; ∆rG' for R_TSULtex; ∆rG' for R_TYRtex; ∆rG' for R_URAtex; ∆rG' for R_UREAtex; ∆rG' for R_URItex; ∆rG' for R_ETHSO3tex; ∆rG' for R_BUTSO3tex; ∆rG' for R_LIPOtex; ∆rG' for R_VALtex; ∆rG' for R_XANtex; ∆rG' for R_XYLtex; ∆rG' for R_PPPNtex; ∆rG' for R_ABUTtex; ∆rG' for R_GALBDtex; ∆rG' for R_LIPACabcpp; ∆rG' for R_PTRCtex; ∆rG' for R_PYRtex; ∆rG' for R_SULFACtex; ∆rG' for R_DSERtex; ∆rG' for R_SERtex; ∆rG' for R_N2Otex; ∆rG' for R_PEAMNtex; ∆rG' for R_PACALDtex; ∆rG' for R_ACGAL1Ptex; ∆rG' for R_ACGALtex; ∆rG' for R_GLCUR1Ptex; ∆rG' for R_UDPGLCURtex; ∆rG' for R_ISETACtex; ∆rG' for R_UDPGtex; ∆rG' for R_UDPGALtex; ∆rG' for R_ACGAM1Ptex; ∆rG' for R_UACGAMtex; ∆rG' for R_UDPACGALtex; ∆rG' for R_SO3tex; ∆rG' for R_TCYNTtex; ∆rG' for R_3UMPtex; ∆rG' for R_MSO3tex; ∆rG' for R_3GMPtex; ∆rG' for R_SO4tex; ∆rG' for R_DOPAtex; ∆rG' for R_4HOXPACDtex; ∆rG' for R_SPMDtex; ∆rG' for R_ETHAtex; ∆rG' for R_G3PStex; ∆rG' for R_SUCCtex; ∆rG' for R_SUCRtex; ∆rG' for R_ARABDI; ∆rG' for R_GLYC2Ptex; ∆rG' for R_PSERtex; ∆rG' for R_TARTRtex; ∆rG' for R_R5Ptex; ∆rG' for R_THRPtex; ∆rG' for R_TYRPtex; ∆rG' for R_TAURtex; ∆rG' for R_THRtex; ∆rG' for R_CPGNUtpp; ∆rG' for R_THMDtex; ∆rG' for R_CITtex; ∆rG' for R_ACGAtex; ∆rG' for R_DDCAtexi; ∆rG' for R_TTDCAtexi; ∆rG' for R_METDtex; ∆rG' for R_SARCOX; ∆rG' for R_METtex; ∆rG' for R_MNLtex; ∆rG' for R_OCDCAtexi; ∆rG' for R_OCDCEAtexi; ∆rG' for R_G6Ptex; ∆rG' for R_NACtex; ∆rG' for R_NH4tex; ∆rG' for R_H2O2tex; ∆rG' for R_ADEtex; ∆rG' for R_ADNtex; ∆rG' for R_AGMtex; ∆rG' for R_ALAtex; ∆rG' for R_BALAtex; ∆rG' for R_DALAtex; ∆rG' for R_MANGLYCtex; ∆rG' for R_AMPtex; ∆rG' for R_FRUURtex; ∆rG' for R_ARBtex; ∆rG' for R_ARGtex; ∆rG' for R_ASCBtex; ∆rG' for R_O16AT; ∆rG' for R_GLYCAtex; ∆rG' for R_BUTtex; ∆rG' for R_CHLtex; ∆rG' for R_MMETtex; ∆rG' for R_FE3tex; ∆rG' for R_CO2tex; ∆rG' for R_CRNtex; ∆rG' for R_DINStex; ∆rG' for R_DIMPtex; ∆rG' for R_DMStex; ∆rG' for R_CSNtex.
Boundary reactions, cytosol, enters the system: ∆rG' for R_CYNTtex; ∆rG' for R_XTSNtex; ∆rG' for R_CYStex; ∆rG' for R_CYTDtex; ∆rG' for R_DADNtex; ∆rG' for R_4PEPTtex; ∆rG' for R_DHAtex; ∆rG' for R_ETOHtex; ∆rG' for R_MTRPOX; ∆rG' for R_DCAtex; ∆rG' for R_DCYTtex; ∆rG' for R_ACACtex; ∆rG' for R_ACNAMtex; ∆rG' for R_NNDMBRT; ∆rG' for R_DGSNtex; ∆rG' for R_H2Stex; ∆rG' for R_AMAOTr; ∆rG' for R_TYMtex; ∆rG' for R_CMPtex; ∆rG' for R_DUMPtex; ∆rG' for R_XMPtex; ∆rG' for R_3PEPTtex; ∆rG' for R_ANHGMtex; ∆rG' for R_FALDtex; ∆rG' for R_CYSDtex; ∆rG' for R_GMPtex; ∆rG' for R_IMPtex; ∆rG' for R_G3PItex; ∆rG' for R_G3PGtex; ∆rG' for R_G3PEtex; ∆rG' for R_G3PCtex; ∆rG' for R_UMPtex; ∆rG' for R_G1Ptex; ∆rG' for R_SKMtex; ∆rG' for R_GAL1Ptex; ∆rG' for R_O2Stex; ∆rG' for R_HOMtex; ∆rG' for R_SO2tex; ∆rG' for R_DAMPtex; ∆rG' for R_DCMPtex; ∆rG' for R_DGMPtex; ∆rG' for R_DTMPtex; ∆rG' for R_ACSERtex; ∆rG' for R_DURADx; ∆rG' for R_ALAALAtex; ∆rG' for R_MALtex; ∆rG' for R_NO3tex; ∆rG' for R_TTDCEAtexi; ∆rG' for R_HDCEAtexi; ∆rG' for R_RIBtex; ∆rG' for R_THMtex; ∆rG' for R_XYLUtex; ∆rG' for R_ALLtex; ∆rG' for R_34dhpactex; ∆rG' for R_MALTHXtexi; ∆rG' for R_PROtex; ∆rG' for R_FE3HOXUtex; ∆rG' for R_23DAPPAtex; ∆rG' for R_GSNtex; ∆rG' for R_SBTtex; ∆rG' for R_FORtex; ∆rG' for R_MINOHPtexi; ∆rG' for R_AKGtex; ∆rG' for R_ALLTNtex; ∆rG' for R_ASNtex; ∆rG' for R_PPALtex; ∆rG' for R_12PPDRtex; ∆rG' for R_PROGLYtex; ∆rG' for R_F6Ptex; ∆rG' for R_GAMAN6Ptex; ∆rG' for R_CGLYtex; ∆rG' for R_GTHOXtex; ∆rG' for R_GTHRDtex; ∆rG' for R_GALCTNLtex; ∆rG' for R_KDUI; ∆rG' for R_MALDtex; ∆rG' for R_OROTtex; ∆rG' for R_5DGLCNtex; ∆rG' for R_5MTRtex; ∆rG' for R_PPAtex; ∆rG' for R_PSCLYStex; ∆rG' for R_THYMtex; ∆rG' for R_LALADGLUtex; ∆rG' for R_LDGUNPD; ∆rG' for R_3HPPtex; ∆rG' for R_MEOHtex; ∆rG' for R_CDGS; ∆rG' for R_LALALGLUtex; ∆rG' for R_DHACOAH; ∆rG' for R_CH4tex; ∆rG' for R_TARTRDtex; ∆rG' for R_BTNtex; ∆rG' for R_ARBTtex; ∆rG' for R_PYDXtex; ∆rG' for R_PYDXNtex; ∆rG' for R_DXYLONtex; ∆rG' for R_PYDAMtex; ∆rG' for R_PSURItex; ∆rG' for R_CHTBStex; ∆rG' for R_CRNDtex; ∆rG' for R_CHOLATEtpp; ∆rG' for R_CYSItpp; ∆rG' for R_2DGLCtex; ∆rG' for R_URATEtex; ∆rG' for R_ARHGDx; ∆rG' for R_CH4t2pp; ∆rG' for R_AI2tex; ∆rG' for R_CYSItex; ∆rG' for R_RHMND; ∆rG' for R_3HBZCT; ∆rG' for R_QUIN2tex; ∆rG' for R_4HBZtex; compartment density for c.
Boundary reactions, cytosol, leaves the system: ∆rG' for R_XPPT; ∆rG' for R_HXPRT; ∆rG' for R_DHORTS; ∆rG' for R_CS; ∆rG' for R_ACALD; ∆rG' for R_ACS; ∆rG' for R_MAN6PI; ∆rG' for R_PPA; ∆rG' for R_DB4PS; ∆rG' for R_RBFK; ∆rG' for R_XYLK; ∆rG' for R_RBK; ∆rG' for R_GLYK; ∆rG' for R_ACP1_FMN; ∆rG' for R_RBFSb; ∆rG' for R_NDP3; ∆rG' for R_CDPPH; ∆rG' for R_NDP7; ∆rG' for R_PYK; ∆rG' for R_PMDPHT; ∆rG' for R_DHORD5; ∆rG' for R_GLYCTO2; ∆rG' for R_GLYCTO3; ∆rG' for R_IPPMIb; ∆rG' for R_GLYCTO4; ∆rG' for R_ACHBS; ∆rG' for R_PFK_3; ∆rG' for R_DHAD2; ∆rG' for R_ACLS; ∆rG' for R_TRPS2; ∆rG' for R_G3PD5; ∆rG' for R_G1PP; ∆rG' for R_PFL; ∆rG' for R_ANS; ∆rG' for R_ANPRT; ∆rG' for R_POX; ∆rG' for R_CHORM; ∆rG' for R_CHORS; ∆rG' for R_IGPS; ∆rG' for R_DMATT; ∆rG' for R_GRTT; ∆rG' for R_MOAT; ∆rG' for R_UDCPDPS; ∆rG' for R_USHD; ∆rG' for R_ENO; ∆rG' for R_HCO3E; ∆rG' for R_MGSA; ∆rG' for R_IMPC; ∆rG' for R_PPS; ∆rG' for R_LPADSS; ∆rG' for R_TDSK; ∆rG' for R_PGI; ∆rG' for R_NTPP1; ∆rG' for R_URIK1; ∆rG' for R_URIK2; ∆rG' for R_NTPP2; ∆rG' for R_PGL; ∆rG' for R_DHQTi; ∆rG' for R_AIRC3; ∆rG' for R_ALDD2y; ∆rG' for R_TMDS; ∆rG' for R_TMDK1; ∆rG' for R_PPCDC; ∆rG' for R_FTHFD; ∆rG' for R_DHAD1; ∆rG' for R_G3PD7; ∆rG' for R_EDD; ∆rG' for R_NADH9; ∆rG' for R_NADH10; ∆rG' for R_INSK; ∆rG' for R_ABTA; ∆rG' for R_FMNAT; ∆rG' for R_PYDXNK; ∆rG' for R_PYAM5PO; ∆rG' for R_SSALx; ∆rG' for R_SERD_L; ∆rG' for R_NADDP; ∆rG' for R_HEX4; ∆rG' for R_HMPK1; ∆rG' for R_KARA2; ∆rG' for R_ACCOAC; ∆rG' for R_NADK; ∆rG' for R_GLXCL; ∆rG' for R_SUCBZS; ∆rG' for R_DHBD; ∆rG' for R_ICHORT; ∆rG' for R_RBK_L1; ∆rG' for R_TARTD; ∆rG' for R_NTD2; ∆rG' for R_NTD4; ∆rG' for R_NTD5; ∆rG' for R_ADMDC; ∆rG' for R_AGMT; ∆rG' for R_NTD6; ∆rG' for R_LGTHL; ∆rG' for R_PYDXPP; ∆rG' for R_PDXPP; ∆rG' for R_ARGDC; ∆rG' for R_HACD6; ∆rG' for R_ARGSS; ∆rG' for R_AGPR; ∆rG' for R_SPMS; ∆rG' for R_G1SAT; ∆rG' for R_KDOCT2; ∆rG' for R_DXPS; ∆rG' for R_OAADC; ∆rG' for R_MNNH; ∆rG' for R_CDPMEK; ∆rG' for R_ALTRH; ∆rG' for R_GUI1; ∆rG' for R_DDGLK; ∆rG' for R_XYLI2; ∆rG' for R_HCYSMT; ∆rG' for R_LACZ; ∆rG' for R_TRE6PH; ∆rG' for R_XYLI1; ∆rG' for R_PPC; ∆rG' for R_ALDD4; ∆rG' for R_HACD4; ∆rG' for R_G3PT; ∆rG' for R_CINNDO; ∆rG' for R_DHPPD; ∆rG' for R_HACD5; ∆rG' for R_DHCIND; ∆rG' for R_HACD7; ∆rG' for R_PYDXK; ∆rG' for R_DNMPPA; ∆rG' for R_HPPK2; ∆rG' for R_HEX7; ∆rG' for R_DXPRIi; ∆rG' for R_URIC; ∆rG' for R_OHPHM; ∆rG' for R_DHORD2; ∆rG' for R_LCARS; ∆rG' for R_ALCD19; ∆rG' for R_PFK_2; ∆rG' for R_ACACCT; ∆rG' for R_BUTCT; ∆rG' for R_PGLYCP; ∆rG' for R_2DGULRx; ∆rG' for R_DKGLCNR2y; ∆rG' for R_TDPGDH; ∆rG' for R_ADCS; ∆rG' for R_ADCL; ∆rG' for R_2DGULRy; ∆rG' for R_DHAPT; ∆rG' for R_RZ5PP; ∆rG' for R_DURIK1; ∆rG' for R_G3PD6; ∆rG' for R_ALLTN.
Boundary reactions, cytosol, leaves the system: ∆rG' for R_UAPGR; ∆rG' for R_UPPRT; ∆rG' for R_NTD9; ∆rG' for R_CTPS2; ∆rG' for R_NTD1; ∆rG' for R_NTD7; ∆rG' for R_UAGPT3; ∆rG' for R_AOBUTDs; ∆rG' for R_CRNBTCT; ∆rG' for R_NTD10; ∆rG' for R_ADPT; ∆rG' for R_IDOND; ∆rG' for R_IDOND2; ∆rG' for R_GTPDPK; ∆rG' for R_NADN; ∆rG' for R_GLYCLTDx; ∆rG' for R_HPYRRy; ∆rG' for R_ACODA; ∆rG' for R_ADA; ∆rG' for R_DADA; ∆rG' for R_ADD; ∆rG' for R_HBZOPT; ∆rG' for R_PNTK; ∆rG' for R_ADSS; ∆rG' for R_AGDC; ∆rG' for R_OCTDPS; ∆rG' for R_ASNN; ∆rG' for R_DPCOAK; ∆rG' for R_HETZK; ∆rG' for R_ASNS2; ∆rG' for R_ASPCT; ∆rG' for R_KDOPS; ∆rG' for R_KDOPP; ∆rG' for R_DMPPS; ∆rG' for R_IPDPS; ∆rG' for R_AST; ∆rG' for R_CYNTAH; ∆rG' for R_HSK; ∆rG' for R_GSPMDA; ∆rG' for R_GSPMDS; ∆rG' for R_GUAD; ∆rG' for R_THRS; ∆rG' for R_PPNDH; ∆rG' for R_DDPA; ∆rG' for R_NMNDA; ∆rG' for R_NNAM; ∆rG' for R_FRUK; ∆rG' for R_SPMDAT1; ∆rG' for R_RHCCE; ∆rG' for R_KG6PDC; ∆rG' for R_SPMDAT2; ∆rG' for R_TDPADGAT; ∆rG' for R_MALS; ∆rG' for R_DOGULNR; ∆rG' for R_TRE6PP; ∆rG' for R_BETALDHx; ∆rG' for R_BETALDHy; ∆rG' for R_ADPRDP; ∆rG' for R_DKGLCNR1; ∆rG' for R_FMNRx2; ∆rG' for R_ARAI; ∆rG' for R_FCLK; ∆rG' for R_GMPS2; ∆rG' for R_GSNK; ∆rG' for R_ACCOAL; ∆rG' for R_UAAGDS; ∆rG' for R_UAMAS; ∆rG' for R_UAMAGS; ∆rG' for R_NTPP3; ∆rG' for R_NTPP6; ∆rG' for R_NTPP7; ∆rG' for R_OP4ENH; ∆rG' for R_NTPP8; ∆rG' for R_3HPPPNH; ∆rG' for R_G5SADs; ∆rG' for R_GMAND; ∆rG' for R_AKGDH; ∆rG' for R_HPYRRx; ∆rG' for R_ASP1DC; ∆rG' for R_UGMDDS; ∆rG' for R_DCYTD; ∆rG' for R_DBTS; ∆rG' for R_DCTPD; ∆rG' for R_UHGADA; ∆rG' for R_AMANK; ∆rG' for R_ATPPRT; ∆rG' for R_HISTD; ∆rG' for R_DHDPS; ∆rG' for R_G1PACT; ∆rG' for R_GART; ∆rG' for R_CSND; ∆rG' for R_GF6PTA; ∆rG' for R_IGPDH; ∆rG' for R_PRPPS; ∆rG' for R_H2SO; ∆rG' for R_GLUCYS; ∆rG' for R_PRATPP; ∆rG' for R_GLUN; ∆rG' for R_GLUPRT; ∆rG' for R_GMPR; ∆rG' for R_SERAT; ∆rG' for R_CYSS; ∆rG' for R_NADS1; ∆rG' for R_ASAD; ∆rG' for R_DAPDC; ∆rG' for R_NTRIR2x; ∆rG' for R_OCBT; ∆rG' for R_GARFT; ∆rG' for R_GPDDA1; ∆rG' for R_GPDDA2; ∆rG' for R_PPND; ∆rG' for R_METAT; ∆rG' for R_ASCBPL; ∆rG' for R_TRPS1; ∆rG' for R_HPPPNDO; ∆rG' for R_DXYLK; ∆rG' for R_MDH3; ∆rG' for R_SOTA; ∆rG' for R_DHCINDO; ∆rG' for R_SGSAD; ∆rG' for R_HKNDDH; ∆rG' for R_HKNTDH; ∆rG' for R_GLYCK2; ∆rG' for R_MDH2; ∆rG' for R_ACOTA; ∆rG' for R_GPDDA5; ∆rG' for R_PDX5PS; ∆rG' for R_PPBNGS; ∆rG' for R_SULR; ∆rG' for R_MANPGH; ∆rG' for R_CBMKr; ∆rG' for R_PPNCL2; ∆rG' for R_PRAGSr; ∆rG' for R_PRFGS; ∆rG' for R_ACM6PH; ∆rG' for R_ETHAAL; ∆rG' for R_AP4AH; ∆rG' for R_AP5AH; ∆rG' for R_AIRC2; ∆rG' for R_GAPD; ∆rG' for R_MI1PP; ∆rG' for R_MCITS; ∆rG' for R_PPAKr; ∆rG' for R_HEX1; ∆rG' for R_TAUDO; ∆rG' for R_NTP3; ∆rG' for R_MOAT2; ∆rG' for R_G6PDH2r; ∆rG' for R_CBPS; ∆rG' for R_IPPS.
Boundary reactions, cytosol, leaves the system: ∆rG' for R_NADH5; ∆rG' for R_MLTG2; ∆rG' for R_MLTG1; ∆rG' for R_SPODM; ∆rG' for R_TMK; ∆rG' for R_NTPP4; ∆rG' for R_CAT; ∆rG' for R_UDPGD; ∆rG' for R_GLCRD; ∆rG' for R_PPPNDO; ∆rG' for R_CHRPL; ∆rG' for R_UACMAMO; ∆rG' for R_LCADi; ∆rG' for R_PSP_L; ∆rG' for R_GLUDC; ∆rG' for R_ADSK; ∆rG' for R_CYSTL; ∆rG' for R_ACMAMUT; ∆rG' for R_SHSL1; ∆rG' for R_SSALy; ∆rG' for R_SUCptspp; ∆rG' for R_SULabcpp; ∆rG' for R_TSULabcpp; ∆rG' for R_DDGALK; ∆rG' for R_AB6PGH; ∆rG' for R_MLTP2; ∆rG' for R_TAURabcpp; ∆rG' for R_3HCINNMH; ∆rG' for R_PACCOAL; ∆rG' for R_GP4GH; ∆rG' for R_XYLt2pp; ∆rG' for R_SPODMpp; ∆rG' for R_NO3R1bpp; ∆rG' for R_PHYTSpp; ∆rG' for R_NTP3pp; ∆rG' for R_NO3R2bpp; ∆rG' for R_THMabcpp; ∆rG' for R_THRabcpp; ∆rG' for R_TREptspp; ∆rG' for R_THD2pp; ∆rG' for R_TYRt2rpp; ∆rG' for R_VALabcpp; ∆rG' for R_XTSNt2rpp; ∆rG' for R_XYLabcpp; ∆rG' for R_GMHEPK; ∆rG' for R_XYLUt2pp; ∆rG' for R_GTPCI; ∆rG' for R_FDMO; ∆rG' for R_ACGAptspp; ∆rG' for R_ACMANAptspp; ∆rG' for R_TRE6PS; ∆rG' for R_TKT2; ∆rG' for R_UDCPDP; ∆rG' for R_TREH; ∆rG' for R_ATPS4rpp; ∆rG' for R_ARBt2rpp; ∆rG' for R_DAPabcpp; ∆rG' for R_ADEt2rpp; ∆rG' for R_ARGabcpp; ∆rG' for R_ALAabcpp; ∆rG' for R_ALLabcpp; ∆rG' for R_ALLTNt2rpp; ∆rG' for R_ARBabcpp; ∆rG' for R_ASCBptspp; ∆rG' for R_ASNt2rpp; ∆rG' for R_ASPabcpp; ∆rG' for R_GLCDpp; ∆rG' for R_ASPt2_2pp; ∆rG' for R_HYD2pp; ∆rG' for R_ASPt2_3pp; ∆rG' for R_HACD1; ∆rG' for R_HACD2; ∆rG' for R_NTD8pp; ∆rG' for R_DHFS; ∆rG' for R_CHLabcpp; ∆rG' for R_FE2abcpp; ∆rG' for R_FRUptspp; ∆rG' for R_ABUTt2pp; ∆rG' for R_FUMt2_3pp; ∆rG' for R_CSNt2pp; ∆rG' for R_CYSabcpp; ∆rG' for R_SBTptspp; ∆rG' for R_TREHpp; ∆rG' for R_CYTBDpp; ∆rG' for R_CYTDt2pp_copy1; ∆rG' for R_CYTDt2pp_copy2; ∆rG' for R_CYTBD2pp; ∆rG' for R_ACGAMK; ∆rG' for R_METS; ∆rG' for R_ASPO3; ∆rG' for R_ASPO5; ∆rG' for R_ASPO4; ∆rG' for R_ASPO6; ∆rG' for R_GLYOX3; ∆rG' for R_FDMO3; ∆rG' for R_FDMO4; ∆rG' for R_CYSabc2pp; ∆rG' for R_BUTSO3abcpp; ∆rG' for R_ETHSO3abcpp; ∆rG' for R_O16AP3pp; ∆rG' for R_O16A4Lpp; ∆rG' for R_PRASCSi; ∆rG' for R_MALTATr; ∆rG' for R_TRSARr; ∆rG' for R_DHPS2; ∆rG' for R_FEOXAMUtex; ∆rG' for R_ARBTNtpp; ∆rG' for R_ARBTNtex; ∆rG' for R_LYXI; ∆rG' for R_QULNS; ∆rG' for R_LADGMDH; ∆rG' for R_L_LACD3; ∆rG' for R_FE3HOXUtpp; ∆rG' for R_FEOXAMUtpp; ∆rG' for R_L_LACD2; ∆rG' for R_PTRCt2pp; ∆rG' for R_FRULYSK; ∆rG' for R_FDMO6; ∆rG' for R_SULFACabcpp; ∆rG' for R_FORtppi; ∆rG' for R_DATPHs; ∆rG' for R_GLCTR1; ∆rG' for R_LIPAabcpp; ∆rG' for R_LIPACabcpp; ∆rG' for R_ECAP1pp; ∆rG' for R_UDCPDPpp; ∆rG' for R_GGGABADr; ∆rG' for R_ECAP2pp; ∆rG' for R_ECA4OALpp; ∆rG' for R_FE3Ri; ∆rG' for R_GLCTR3; ∆rG' for R_HEPT4; ∆rG' for R_42A12BOOXpp; ∆rG' for R_TYROXDApp; ∆rG' for R_PACALDt2rpp; ∆rG' for R_LIPOt2pp; ∆rG' for R_AGM4PA; ∆rG' for R_UDPGALPpp; ∆rG' for R_UACGAMPpp; ∆rG' for R_UACGALPpp; ∆rG' for R_UGLCURPpp; ∆rG' for R_FEROpp; ∆rG' for R_ISETACabcpp; ∆rG' for R_GUR1PPpp; ∆rG' for R_AM3PA; ∆rG' for R_NTRIR3pp; ∆rG' for R_AGM3PA; ∆rG' for R_ACANTHAT; ∆rG' for R_MSO3abcpp; ∆rG' for R_TDP.
Boundary reactions, cytosol, leaves the system: ∆rG' for R_DAPAL; ∆rG' for R_LACZpp; ∆rG' for R_GPDDA1pp; ∆rG' for R_GPDDA5pp; ∆rG' for R_PTHRpp; ∆rG' for R_FLVR; ∆rG' for R_FDMO2; ∆rG' for R_AGM4PApp; ∆rG' for R_ARABDI; ∆rG' for R_FE2t2pp; ∆rG' for R_R5PPpp; ∆rG' for R_PSP_Lpp; ∆rG' for R_TYRPpp; ∆rG' for R_R1PK; ∆rG' for R_FACOAE181; ∆rG' for R_FACOAE160; ∆rG' for R_FACOAE140; ∆rG' for R_LEUabcpp; ∆rG' for R_CPGNUtpp; ∆rG' for R_CPGNUtex; ∆rG' for R_MALt2_3pp; ∆rG' for R_MALTabcpp; ∆rG' for R_MALTTRabcpp; ∆rG' for R_MAN6Pt6_2pp; ∆rG' for R_FACOAL80t2pp; ∆rG' for R_PPGPPDP; ∆rG' for R_MANGLYCptspp; ∆rG' for R_METabcpp; ∆rG' for R_GGPTRCS; ∆rG' for R_23PDE2pp; ∆rG' for R_23PDE4pp; ∆rG' for R_23PDE9pp; ∆rG' for R_SUCCt2_3pp; ∆rG' for R_MNLptspp; ∆rG' for R_ATPHs; ∆rG' for R_SARCOX; ∆rG' for R_GTPHs; ∆rG' for R_MN6PP; ∆rG' for R_NH4tpp; ∆rG' for R_3KGK; ∆rG' for R_F6PP; ∆rG' for R_ORNabcpp; ∆rG' for R_PIuabcpp; ∆rG' for R_METDabcpp; ∆rG' for R_GDPMNH; ∆rG' for R_FACOAL60t2pp; ∆rG' for R_ILEabcpp; ∆rG' for R_PROabcpp; ∆rG' for R_PROt2rpp; ∆rG' for R_PTRCabcpp; ∆rG' for R_LYXt2pp; ∆rG' for R_GDPDPK; ∆rG' for R_ASNNpp; ∆rG' for R_GLUNpp; ∆rG' for R_NTD12; ∆rG' for R_NTD10pp; ∆rG' for R_NTD1pp; ∆rG' for R_NTD2pp; ∆rG' for R_NTD3pp; ∆rG' for R_NTD4pp; ∆rG' for R_NTD5pp; ∆rG' for R_CRNabcpp; ∆rG' for R_CRNDabcpp; ∆rG' for R_DNTPPA; ∆rG' for R_NTD6pp; ∆rG' for R_NTD7pp; ∆rG' for R_NTD9pp; ∆rG' for R_PEAMNOpp; ∆rG' for R_GAL1PPpp; ∆rG' for R_NTPP9; ∆rG' for R_NTPP10; ∆rG' for R_NTPP11; ∆rG' for R_ARGDCpp; ∆rG' for R_ALLK; ∆rG' for R_ALLULPE; ∆rG' for R_NADPHQR2; ∆rG' for R_NADPHQR3; ∆rG' for R_NADPHQR4; ∆rG' for R_FACOAL100t2pp; ∆rG' for R_RIBabcpp; ∆rG' for R_ECAtpp; ∆rG' for R_O16AT; ∆rG' for R_O16GALFT; ∆rG' for R_O16AUNDtpp; ∆rG' for R_O16AP1pp; ∆rG' for R_GPDDA3pp; ∆rG' for R_GPDDA4pp; ∆rG' for R_GPDDA2pp; ∆rG' for R_FACOAL120t2pp; ∆rG' for R_HCYSMT2; ∆rG' for R_GLYBabcpp; ∆rG' for R_MMETt2pp; ∆rG' for R_GLNabcpp; ∆rG' for R_GLUabcpp; ∆rG' for R_HISabcpp; ∆rG' for R_HISt2rpp; ∆rG' for R_LYSabcpp; ∆rG' for R_LCTSt3ipp; ∆rG' for R_ARBt3ipp; ∆rG' for R_PPDOy; ∆rG' for R_FALGTHLs; ∆rG' for R_NTD12pp; ∆rG' for R_GNK; ∆rG' for R_HMBS; ∆rG' for R_3NTD7pp; ∆rG' for R_3NTD4pp; ∆rG' for R_3NTD2pp; ∆rG' for R_3NTD9pp; ∆rG' for R_RMK; ∆rG' for R_HYPOE; ∆rG' for R_23PDE7pp; ∆rG' for R_GALTptspp; ∆rG' for R_GLYCLTDy; ∆rG' for R_LYSDC; ∆rG' for R_GLCptspp; ∆rG' for R_XANt2pp; ∆rG' for R_PTRCORNt7pp; ∆rG' for R_SPMDabcpp; ∆rG' for R_NTPP5; ∆rG' for R_ACONMT; ∆rG' for R_ATPM; ∆rG' for R_NADPPPS; ∆rG' for R_THRD_L; ∆rG' for R_NTD3; ∆rG' for R_GLYOX; ∆rG' for R_NAMNPP; ∆rG' for R_MTRPOX; ∆rG' for R_GTPDPDP; ∆rG' for R_GALabcpp; ∆rG' for R_GUAt2pp; ∆rG' for R_NMNN; ∆rG' for R_XAND; ∆rG' for R_HACD3; ∆rG' for R_SHKK; ∆rG' for R_NNDMBRT; ∆rG' for R_PPK; ∆rG' for R_SADH; ∆rG' for R_GLUSy; ∆rG' for R_GUAPRT; ∆rG' for R_OMCDC; ∆rG' for R_ABUTD; ∆rG' for R_E4PD; ∆rG' for R_IG3PS; ∆rG' for R_PDH; ∆rG' for R_MTHFR2; ∆rG' for R_DUTPDP; ∆rG' for R_HYD3pp; ∆rG' for R_NO3R1pp; ∆rG' for R_NTP5; ∆rG' for R_CELBpts.